Arginine and proline metabolism in Staphylococcus lugdunensis (strain HKU09-01)
Subsystem of Path2Models BMID000000141211, a genome-scale metabolic model of Staphylococcus lugdunensis (strain HKU09-01). It holds 46 reactions and 52 genes.
The model assigns no subsystems; reactions are grouped by the KEGG pathway of their KEGG reaction, so a group may be only a fragment of its pathway. Arrows are two-way because the pipeline did not curate directions.

1. Urea amidohydrolase (MNXR5297_i), EC 3.5.1.5
   2 H(+) + urea + H2O <=> CO(2) + 2 NH4(+)  (intracellular)
   Genes: SLGD_00631 or SLGD_00632 or SLGD_00633 or MetaCyc_GHG4_631_MONOMER or MetaCyc_GHG4_632_MONOMER or MetaCyc_GHG4_633_MONOMER

2. L-ornithine carboxy-lyase (putrescine-forming) (MNXR3986_i), EC 4.1.1.17
   H(+) + L-ornithinium(1+) <=> putrescine + CO(2)  (intracellular)
   Genes: SLGD_00246 or MetaCyc_GHG4_246_MONOMER

3. urea-1-carboxylate amidohydrolase (MNXR681_i), EC 3.5.1.54
   3 H(+) + urea-1-carboxylate + H2O <=> 2 CO(2) + 2 NH4(+)  (intracellular)
   Genes: MetaCyc_GHG4_1307_MONOMER or MetaCyc_GHG4_1308_MONOMER

4. L-glutamate:NAD+ oxidoreductase (deaminating) (MNXR32818_i), EC 1.4.1.2, 1.4.1.3, 1.4.1.4
   H2O + NAD(+) + L-glutamate <=> H(+) + NADH(2-) + NH4(+) + 2-oxoglutarate  (intracellular)
   Genes: SLGD_01902 or SLGD_02443 or SLGD_02444 or MetaCyc_GHG4_1899_MONOMER

5. L-erythro-4-hydroxyglutamate:2-oxoglutarate aminotransferase (MNXR59766_i), EC 2.6.1.1, 2.6.1.23
   2-oxoglutarate + 4-hydroxy-L-glutamate(1-) <=> L-glutamate + D-4-hydroxy-2-oxoglutarate  (intracellular)
   Genes: SLGD_01180

6. D-Aspartate:2-oxoglutarate aminotransferase (MNXR59767_i), EC 2.6.1.21
   4-hydroxy-L-glutamate(1-) + oxaloacetate <=> D-4-hydroxy-2-oxoglutarate + D-aspartate(1-)  (intracellular)
   Genes: SLGD_01180

7. D-4-Hydroxy-2-oxoglutarate glyoxylate-lyase (MNXR56317_i), EC 4.1.1.3, 4.1.2.14, 4.1.3.16
   pyruvate + glyoxylate <=> D-4-hydroxy-2-oxoglutarate  (intracellular)
   Genes: SLGD_00134

8. L-Glutamate:ammonia ligase (ADP-forming) (MNXR32767_i), EC 6.3.1.2
   H(+) + L-glutamine zwitterion + ADP + phosphate <=> NH4(+) + ATP + L-glutamate  (intracellular)
   Genes: SLGD_01582 or MetaCyc_GHG4_1579_MONOMER

9. (S)-1-pyrroline-5-carboxylate:NAD+ oxidoreductase (MNXR32068_i), EC 1.5.1.-, 1.5.1.12
   2 H2O + (S)-1-pyrroline-5-carboxylate + NAD(+) <=> H(+) + NADH(2-) + L-glutamate  (intracellular)
   Genes: SLGD_00435

10. (S)-1-pyrroline-5-carboxylate:NADP+ oxidoreductase (MNXR32829_i), EC 1.5.1.12
   2 H2O + (S)-1-pyrroline-5-carboxylate + NADP(+) <=> H(+) + NADPH + L-glutamate  (intracellular)
   Genes: SLGD_00435 or MetaCyc_GHG4_435_MONOMER

11. L-Glutamate 5-semialdehyde:NAD+ oxidoreductase (MNXR32297_i), EC 1.5.1.12
   H2O + L-glutamic 5-semialdehyde zwitterion + NAD(+) <=> 2 H(+) + NADH(2-) + L-glutamate  (intracellular)
   Genes: SLGD_00435

12. L-Glutamine amidohydrolase (MNXR32746_i), EC 1.4.1.13, 1.4.7.1, 3.5.1.2, 3.5.1.38, 4.3.3.6, 6.3.5.4, 6.3.5.5
   H2O + L-glutamine zwitterion <=> NH4(+) + L-glutamate  (intracellular)
   Genes: SLGD_01582 or MetaCyc_GHG4_531_MONOMER or MetaCyc_GHG4_1698_MONOMER or MetaCyc_GHG4_1699_MONOMER or MetaCyc_GHG4_2439_MONOMER or MetaCyc_GHG4_2440_MONOMER

13. N2-Acetyl-L-ornithine:L-glutamate N-acetyltransferase (MNXR33559_i), EC 2.3.1.35
   L-ornithinium(1+) + N-acetyl-L-glutamate(2-) <=> N(2)-acetyl-L-ornithine zwitterion + L-glutamate  (intracellular)
   Genes: SLGD_00517

14. N2-Acetyl-L-ornithine amidohydrolase (MNXR437_i), EC 3.5.1.14, 3.5.1.16
   H2O + N(2)-acetyl-L-ornithine zwitterion <=> L-ornithinium(1+) + acetate  (intracellular)
   Genes: SLGD_00517 or MetaCyc_GHG4_517_MONOMER or MetaCyc_GHG4_363_MONOMER

15. L-ornithine ammonia-lyase (cyclizing; L-proline-forming) (MNXR3985_i), EC 4.3.1.12
   L-ornithinium(1+) <=> L-proline + NH4(+)  (intracellular)
   Genes: SLGD_02338 or MetaCyc_GHG4_2337_MONOMER

16. L-Arginine iminohydrolase (MNXR777_i), EC 3.5.3.15, 3.5.3.6
   H2O + L-argininium(1+) <=> NH4(+) + L-citrulline zwitterion  (intracellular)
   Genes: SLGD_00317 or SLGD_01013 or MetaCyc_GHG4_317_MONOMER

17. L-Citrulline:L-aspartate ligase (AMP-forming) (MNXR783_i), EC 6.3.4.5
   H(+) + diphosphate(3-) + AMP + (N(omega)-L-arginino)succinate(1-) <=> L-citrulline zwitterion + ATP + L-aspartate(1-)  (intracellular)
   Genes: SLGD_01897 or MetaCyc_GHG4_1894_MONOMER

18. N-(omega)-Hydroxyarginine,NADPH:oxygen oxidoreductase (nitric-oxide-forming) (MNXR55775_i), EC 1.14.13.165, 1.14.13.39
   H(+) + 2 H2O + 2 L-citrulline zwitterion + 2 nitric oxide + NADP(+) <=> 2 H(+) + 2 N(omega)-hydroxyarginine + 2 dioxygen + NADPH  (intracellular)
   Genes: SLGD_01013

19. L-Arginine,NADPH:oxygen oxidoreductase (N-(omega)-hydroxyarginine-forming) (MNXR55774_i), EC 1.14.13.165, 1.14.13.39
   H(+) + dioxygen + NADPH + L-argininium(1+) <=> H(+) + N(omega)-hydroxyarginine + H2O + NADP(+)  (intracellular)
   Genes: SLGD_01013

20. L-Proline:NADP+ 5-oxidoreductase (MNXR55820_i), EC 1.5.1.2
   2 H(+) + (S)-1-pyrroline-5-carboxylate + NADPH <=> L-proline + NADP(+)  (intracellular)
   Genes: SLGD_01410 or SLGD_01166 or MetaCyc_GHG4_1407_MONOMER

21. trans-4-Hydroxy-L-proline:NADP+ 5-oxidoreductase (MNXR3012_i), EC 1.5.1.12, 1.5.1.2
   H(+) + H(+) + NADPH + 1-pyrroline-3-hydroxy-5-carboxylate <=> NADP(+) + trans-4-hydroxy-L-proline zwitterion  (intracellular)
   Genes: SLGD_01410

22. trans-4-Hydroxy-L-proline:NAD+ 5-oxidoreductase (MNXR3011_i), EC 1.5.1.12, 1.5.1.2
   H(+) + H(+) + NADH(2-) + 1-pyrroline-3-hydroxy-5-carboxylate <=> NAD(+) + trans-4-hydroxy-L-proline zwitterion  (intracellular)
   Genes: SLGD_01410

23. trans-4-Hydroxy-L-proline:(acceptor) oxidoreductase (MNXR59472_i), EC 1.5.-.-, 1.5.1.12, 1.5.99.8
   H(+) + FADH2 + 1-pyrroline-3-hydroxy-5-carboxylate <=> trans-4-hydroxy-L-proline zwitterion + FAD  (intracellular)
   Genes: SLGD_01410

24. L-Proline:NAD+ 5-oxidoreductase (MNXR4062_i), EC 1.5.1.2, 1.5.99.8
   H(+) + H(+) + NADH(2-) + (S)-1-pyrroline-5-carboxylate <=> L-proline + NAD(+)  (intracellular)
   Genes: SLGD_01410 or SLGD_01166

25. L-1-Pyrroline-3-hydroxy-5-carboxylate:NAD+ oxidoreductase (MNXR26532_i), EC 1.5.1.-, 1.5.1.12
   2 H2O + NAD(+) + 1-pyrroline-3-hydroxy-5-carboxylate <=> H(+) + NADH(2-) + 4-hydroxy-L-glutamate(1-)  (intracellular)
   Genes: SLGD_00435 or MetaCyc_GHG4_435_MONOMER

26. L-1-Pyrroline-3-hydroxy-5-carboxylate:NADP+ oxidoreductase (MNXR26535_i), EC 1.5.1.12
   2 H2O + NADP(+) + 1-pyrroline-3-hydroxy-5-carboxylate <=> H(+) + 4-hydroxy-L-glutamate(1-) + NADPH  (intracellular)
   Genes: SLGD_00435

27. L-erythro-4-Hydroxyglutamate:NAD+ oxidoreductase (MNXR54919_i), EC 1.5.1.12, 1.5.99.8
   H2O + L-4-hydroxyglutamate semialdehyde + NAD(+) <=> 2 H(+) + NADH(2-) + 4-hydroxy-L-glutamate(1-)  (intracellular)
   Genes: SLGD_00435 or SLGD_01166

28. 4-aminobutanal:NAD+ 1-oxidoreductase (MNXR337_i), EC 1.2.1.-, 1.2.1.19, 1.2.1.3
   H2O + 4-ammoniobutanal + NAD(+) <=> 2 H(+) + NADH(2-) + 4-aminobutanoate  (intracellular)
   Genes: SLGD_00902 or SLGD_01007

29. 4-Aminobutyraldehyde:NAD+ oxidoreductase (MNXR14923_i), EC 1.2.1.3
   H2O + 4-ammoniobutanal + NADP(+) <=> 2 H(+) + 4-aminobutanoate + NADPH  (intracellular)
   Genes: SLGD_00902 or SLGD_01007

30. N4-Acetylaminobutanal:NAD+ oxidoreductase (MNXR3689_i), EC 1.2.1.3
   2 H(+) + NADH(2-) + 4-acetamidobutanoate <=> 4-acetamidobutanal + H2O + NAD(+)  (intracellular)
   Genes: SLGD_00902 or SLGD_01007 or MetaCyc_GHG4_901_MONOMER or MetaCyc_GHG4_1005_MONOMER

31. N2-(D-1-carboxyethyl)-L-arginine:NAD+ oxidoreductase (L-arginine-forming) (MNXR6357_i), EC 1.5.1.11
   H2O + D-octopine dizwitterion + NAD(+) <=> H(+) + NADH(2-) + pyruvate + L-argininium(1+)  (intracellular)
   Genes: MetaCyc_GHG4_729_MONOMER

32. 2-(Nomega-L-arginino)succinate arginine-lyase (fumarate-forming) (MNXR782_i), EC 4.3.2.1
   L-argininium(1+) + fumarate(2-) <=> (N(omega)-L-arginino)succinate(1-)  (intracellular)
   Genes: SLGD_01898 or MetaCyc_GHG4_1895_MONOMER

33. L-Arginine,NADPH:oxygen oxidoreductase (nitric-oxide-forming) (MNXR7577_i), EC 1.14.13.165, 1.14.13.39
   4 H2O + 2 L-citrulline zwitterion + 2 nitric oxide + 3 NADP(+) <=> H(+) + 4 dioxygen + 3 NADPH + 2 L-argininium(1+)  (intracellular)
   Genes: SLGD_01013 or SLGD_00317

34. ATP:L-arginine Nomega-phosphotransferase (MNXR6096_i), EC 2.7.3.3
   H(+) + N(omega)-phosphonato-L-arginine + ADP <=> ATP + L-argininium(1+)  (intracellular)
   Genes: MetaCyc_GHG4_2364_MONOMER

35. L-proline:(acceptor) oxidoreductase (MNXR56693_i), EC 1.5.99.8
   H(+) + AH2 + (S)-1-pyrroline-5-carboxylate <=> L-proline + an oxidized electron acceptor  (intracellular)
   Genes: SLGD_01166 or SLGD_01410 or MetaCyc_GHG4_1163_MONOMER

36. L-Glutamate:NADP+ oxidoreductase (deaminating) (MNXR33333_i), EC 1.4.1.13, 1.4.1.2, 1.4.1.3, 1.4.1.4
   H2O + NADP(+) + L-glutamate <=> H(+) + NH4(+) + 2-oxoglutarate + NADPH  (intracellular)
   Genes: SLGD_01902 or SLGD_02443 or SLGD_02444 or MetaCyc_GHG4_2439_MONOMER or MetaCyc_GHG4_2440_MONOMER

37. N2-Acetyl-L-ornithine:2-oxoglutarate aminotransferase (MNXR30610_i), EC 2.6.1.11
   2-oxoglutarate + N(2)-acetyl-L-ornithine zwitterion <=> 2-acetamido-5-oxopentanoate + L-glutamate  (intracellular)
   Genes: MetaCyc_GHG4_392_MONOMER

38. N-acetyl-L-glutamate-5-semialdehyde:NADP+ 5-oxidoreductase (phosphrylating) (MNXR571_i), EC 1.2.1.38
   H(+) + N-acetyl-L-gamma-glutamyl phosphate(3-) + NADPH <=> 2-acetamido-5-oxopentanoate + NADP(+) + phosphate  (intracellular)

39. acetyl-CoA:L-glutamate N-acetyltransferase (MNXR30582_i), EC 2.1.4.1, 2.3.1.1
   H(+) + CoA + N-acetyl-L-glutamate(2-) <=> acetyl-CoA(4-) + L-glutamate  (intracellular)
   Genes: MetaCyc_GHG4_1895_MONOMER

40. acetyl-CoA:putrescine N-acetyltransferase (MNXR4515_i), EC 2.3.1.57
   H(+) + N-acetylputrescinium + CoA <=> putrescine + acetyl-CoA(4-)  (intracellular)
   Genes: SLGD_02428 or MetaCyc_GHG4_2425_MONOMER

41. N-Acetylputrescine acetylhydrolase (MNXR6538_i), EC 3.5.1.62
   putrescine + acetate <=> N-acetylputrescinium + H2O  (intracellular)
   Genes: SLGD_02428

42. 4-Guanidinobutanamide amidohydrolase (MNXR55041_i), EC 3.5.1.4
   H2O + 4-guanidiniumylbutanamide(1+) <=> 4-guanidinobutanoic acid zwitterion + NH4(+)  (intracellular)
   Genes: MetaCyc_GHG4_985_MONOMER

43. N-acetyl-L-citrulline amidohydrolase (MNXR8886_i), EC 3.5.1.16, 3.5.1.-
   H2O + N-acetyl-L-citrullinate <=> L-citrulline zwitterion + acetate  (intracellular)
   Genes: SLGD_00517 or MetaCyc_GHG4_517_MONOMER or MetaCyc_GHG4_363_MONOMER

44. Carbamoyl-phosphate:L-ornithine carbamoyltransferase (MNXR3940_i), EC 2.1.3.3
   H(+) + L-citrulline zwitterion + phosphate <=> L-ornithinium(1+) + carbamoyl phosphate(2-)  (intracellular)
   Genes: MetaCyc_GHG4_1701_MONOMER

45. ATP:N-acetyl-L-glutamate 5-phosphotransferase (MNXR382_i), EC 2.7.2.8
   ATP + N-acetyl-L-glutamate(2-) <=> N-acetyl-L-gamma-glutamyl phosphate(3-) + ADP  (intracellular)

46. R03314 (MNXR2453_i)
   H(+) + H2O + (S)-1-pyrroline-5-carboxylate <=> L-glutamic 5-semialdehyde zwitterion  (intracellular)

Genes: SLGD_00631, SLGD_00632, SLGD_00633, MetaCyc_GHG4_631_MONOMER, MetaCyc_GHG4_632_MONOMER, MetaCyc_GHG4_633_MONOMER, SLGD_01897, MetaCyc_GHG4_1894_MONOMER, SLGD_01898, MetaCyc_GHG4_1895_MONOMER, SLGD_01902, SLGD_02443, SLGD_02444, MetaCyc_GHG4_1899_MONOMER, SLGD_01582, MetaCyc_GHG4_1579_MONOMER, SLGD_00435, MetaCyc_GHG4_435_MONOMER, SLGD_00517, MetaCyc_GHG4_517_MONOMER, MetaCyc_GHG4_363_MONOMER, SLGD_01410, SLGD_01166, MetaCyc_GHG4_1407_MONOMER, MetaCyc_GHG4_1163_MONOMER, SLGD_01180, SLGD_00134, SLGD_01013, SLGD_00246, MetaCyc_GHG4_246_MONOMER, SLGD_00902, SLGD_01007, SLGD_02428, MetaCyc_GHG4_2425_MONOMER, MetaCyc_GHG4_901_MONOMER, MetaCyc_GHG4_1005_MONOMER, SLGD_00317, MetaCyc_GHG4_317_MONOMER, SLGD_02338, MetaCyc_GHG4_2337_MONOMER, MetaCyc_GHG4_531_MONOMER, MetaCyc_GHG4_1698_MONOMER, MetaCyc_GHG4_1699_MONOMER, MetaCyc_GHG4_2439_MONOMER, MetaCyc_GHG4_2440_MONOMER, MetaCyc_GHG4_1701_MONOMER, MetaCyc_GHG4_392_MONOMER, MetaCyc_GHG4_2364_MONOMER, MetaCyc_GHG4_729_MONOMER, MetaCyc_GHG4_985_MONOMER, MetaCyc_GHG4_1307_MONOMER, MetaCyc_GHG4_1308_MONOMER